A KEGG organism pathway
Organism: Natrinema pellirubrum (Prokaryotes > Archaea > Methanobacteriota > Natrinema) (part 1 of 2)
Projected from a reference pathway through KEGG orthologs, so not all of it need apply to this organism.

## Reaction sequence 1
1) 5-Amino-6-(1-D-ribitylamino)uracil <=> 5-Amino-5-(4-hydroxybenzyl)-6-(D-ribitylimino)-5,6-dihydrouracil. 5-Amino-6-(1-D-ribitylamino)uracil + L-Tyrosine + S-Adenosyl-L-methionine <=> 5-Amino-5-(4-hydroxybenzyl)-6-(D-ribitylimino)-5,6-dihydrouracil + Iminoglycine + L-Methionine + 5'-Deoxyadenosine (R12161, EC 2.5.1.147). Catalysed by 5-amino-6-(D-ribitylamino)uracil---L-tyrosine 4-hydroxyphenyl transferase: Natpe_3133.
2) 5-Amino-5-(4-hydroxybenzyl)-6-(D-ribitylimino)-5,6-dihydrouracil <=> 7,8-Didemethyl-8-hydroxy-5-deazariboflavin. 5-Amino-5-(4-hydroxybenzyl)-6-(D-ribitylimino)-5,6-dihydrouracil + S-Adenosyl-L-methionine <=> 7,8-Didemethyl-8-hydroxy-5-deazariboflavin + Ammonia + L-Methionine + 5'-Deoxyadenosine (R12162, EC 4.3.1.32). Catalysed by 7,8-didemethyl-8-hydroxy-5-deazariboflavin synthase: Natpe_3128.
3) New starting compound: (2S)-2-Phospholactate <=> (2S)-Lactyl-2-diphospho-5'-guanosine. (2S)-2-Phospholactate + GTP <=> (2S)-Lactyl-2-diphospho-5'-guanosine + Diphosphate (R09397, EC 2.7.7.68). Catalysed by 2-phospho-L-lactate/phosphoenolpyruvate guanylyltransferase: Natpe_3127.
4) (2S)-Lactyl-2-diphospho-5'-guanosine + 7,8-Didemethyl-8-hydroxy-5-deazariboflavin <=> Coenzyme F420-0. 7,8-Didemethyl-8-hydroxy-5-deazariboflavin + (2S)-Lactyl-2-diphospho-5'-guanosine <=> Coenzyme F420-0 + GMP (R09398, EC 2.7.8.28). Catalysed by LPPG:FO 2-phospho-L-lactate transferase: Natpe_2234.
5) Coenzyme F420-0 <=> Coenzyme F420-1. Coenzyme F420-0 + GTP + L-Glutamate <=> Coenzyme F420-1 + GDP + Orthophosphate (R09399, EC 6.3.2.31). Catalysed by coenzyme F420-0:L-glutamate ligase / coenzyme F420-1:gamma-L-glutamate ligase: Natpe_0252.
6) Coenzyme F420-1 <=> Coenzyme F420. Coenzyme F420-1 + GTP + L-Glutamate <=> Coenzyme F420 + GDP + Orthophosphate (R09400, EC 6.3.2.34). Catalysed by coenzyme F420-0:L-glutamate ligase / coenzyme F420-1:gamma-L-glutamate ligase: Natpe_0252.

## Reaction sequence 2
1) Nitrate <=> Nitrite. Nitrite + Acceptor + H2O <=> Nitrate + Reduced acceptor (R00798, EC 1.7.99.-). Catalysed by nitrate reductase / nitrite oxidoreductase, alpha subunit: Natpe_3622; nitrate reductase / nitrite oxidoreductase, beta subunit: Natpe_2458, Natpe_3623; assimilatory nitrate reductase catalytic subunit: Natpe_0145.
2) Nitrite <=> Ammonia. Ammonia + 2 H2O + 6 Oxidized ferredoxin <=> Nitrite + 6 Reduced ferredoxin + 6 H+ (R00790, EC 1.7.7.1). Catalysed by ferredoxin-nitrite reductase: Natpe_0146, Natpe_0726, Natpe_3733.

## Reaction sequence 3
1) Phosphoenolpyruvate + CO2 <=> Oxaloacetate. Orthophosphate + Oxaloacetate <=> H2O + Phosphoenolpyruvate + CO2 (R00345, EC 4.1.1.31). Catalysed by phosphoenolpyruvate carboxylase: Natpe_2033, Natpe_4364.
2) Oxaloacetate <=> (S)-Malate. (S)-Malate + NAD+ <=> Oxaloacetate + NADH + H+ (R00342, EC 1.1.1.37). Catalysed by malate dehydrogenase: Natpe_2128, Natpe_3827.

## Reaction sequence 4 (genes listed for only part of it)
1) Oxaloacetate + Acetyl-CoA <=> Citrate. Citrate + CoA <=> Acetyl-CoA + H2O + Oxaloacetate (R00351, EC 2.3.3.1, 2.3.3.5). Catalysed by citrate synthase: Natpe_0732.
2) Citrate <=> cis-Aconitate. Citrate <=> cis-Aconitate + H2O (R01325, EC 4.2.1.3). Catalysed by aconitate hydratase: Natpe_0517, Natpe_2493, Natpe_4415, Natpe_4427.
3) cis-Aconitate <=> Isocitrate. Isocitrate <=> cis-Aconitate + H2O (R01900, EC 4.2.1.3). Catalysed by aconitate hydratase: Natpe_0517, Natpe_2493, Natpe_4415, Natpe_4427.
4) Isocitrate <=> Oxalosuccinate. Isocitrate + NADP+ <=> Oxalosuccinate + NADPH + H+ (R01899, EC 1.1.1.42). Catalysed by isocitrate dehydrogenase: Natpe_3468, Natpe_4425.
5) Oxalosuccinate <=> 2-Oxoglutarate. Oxalosuccinate <=> 2-Oxoglutarate + CO2 (R00268, EC 1.1.1.42). Catalysed by isocitrate dehydrogenase: Natpe_3468, Natpe_4425.
6) 2-Oxoglutarate <=> L-Glutamate. L-Glutamate + NADP+ + H2O <=> 2-Oxoglutarate + Ammonia + NADPH + H+ (R00248, EC 1.4.1.3). Catalysed by glutamate dehydrogenase (NAD(P)+): Natpe_0778, Natpe_1069, Natpe_1754, Natpe_1792, Natpe_1887, Natpe_2874.
7) L-Glutamate <=> L-threo-3-Methylaspartate. L-threo-3-Methylaspartate <=> L-Glutamate (R00262, EC 5.4.99.1). Catalysed by methylaspartate mutase sigma subunit: Natpe_0789, Natpe_2594; methylaspartate mutase epsilon subunit: Natpe_2593.
8) L-threo-3-Methylaspartate <=> Mesaconate. L-threo-3-Methylaspartate <=> Mesaconate + Ammonia (R03696, EC 4.3.1.2). Catalysed by methylaspartate ammonia-lyase: Natpe_2592.
9) Mesaconate <=> 2-Methylfumaryl-CoA. Succinyl-CoA + Mesaconate <=> Succinate + 2-Methylfumaryl-CoA (R10904, EC 2.8.3.26). Catalysed by succinyl-CoA:mesaconate CoA transferase: Natpe_2595.
10) 2-Methylfumaryl-CoA <=> L-erythro-3-Methylmalyl-CoA. L-erythro-3-Methylmalyl-CoA <=> 2-Methylfumaryl-CoA + H2O (R05076, EC 4.2.1.148). Catalysed by 2-methylfumaryl-CoA hydratase: Natpe_2591.
11) L-erythro-3-Methylmalyl-CoA <=> Glyoxylate. Propanoyl-CoA + Glyoxylate <=> L-erythro-3-Methylmalyl-CoA (R00934, EC 4.1.3.24). Catalysed by beta-methylmalyl-CoA/(S)-malyl-CoA lyase: Natpe_2590.
12) Glyoxylate + Acetyl-CoA <=> L-Malyl-CoA. Reaction R00473. No gene is listed for this step.
13) L-Malyl-CoA <=> (S)-Malate. Reaction R10612. No gene is listed for this step.
14) (S)-Malate <=> Oxaloacetate. Reaction R00342 (Natpe_2128, Natpe_3827), as in step 2 of reaction sequence 3.

## Reaction sequence 5 (genes listed for only part of it)
1) Acetyl-CoA <=> Pyruvate. 2 Reduced ferredoxin + Acetyl-CoA + CO2 + 2 H+ <=> 2 Oxidized ferredoxin + Pyruvate + CoA (R01196, EC 1.2.7.1, 1.2.7.11). Catalysed by pyruvate ferredoxin oxidoreductase alpha subunit: Natpe_2915; pyruvate ferredoxin oxidoreductase beta subunit: Natpe_2914; 2-oxoglutarate/2-oxoacid ferredoxin oxidoreductase subunit alpha: Natpe_2104; 2-oxoglutarate/2-oxoacid ferredoxin oxidoreductase subunit beta: Natpe_2103.
2) Pyruvate <=> Phosphoenolpyruvate. ATP + Pyruvate + H2O <=> AMP + Phosphoenolpyruvate + Orthophosphate (R00199, EC 2.7.9.2). Catalysed by pyruvate, water dikinase: Natpe_3085.
3) Phosphoenolpyruvate <=> Oxaloacetate. Reaction R00345 (Natpe_2033, Natpe_4364), as in step 1 of reaction sequence 3.
4) Oxaloacetate <=> (S)-Malate. Reaction R00342 (Natpe_2128, Natpe_3827), as in step 2 of reaction sequence 3.
5) (S)-Malate <=> Fumarate. (S)-Malate <=> Fumarate + H2O (R01082, EC 4.2.1.2). Catalysed by fumarate hydratase, class II: Natpe_2311.
6) Fumarate <=> Succinate. Quinone + Succinate <=> Hydroquinone + Fumarate (R02164, EC 1.3.5.1). Catalysed by succinate dehydrogenase flavoprotein subunit: Natpe_2628, Natpe_2639; succinate dehydrogenase iron-sulfur subunit: Natpe_2638; succinate dehydrogenase cytochrome b subunit: Natpe_2636; succinate dehydrogenase membrane anchor subunit: Natpe_2637.
7) Succinate <=> Succinyl-CoA. ATP + Succinate + CoA <=> ADP + Orthophosphate + Succinyl-CoA (R00405, EC 6.2.1.5). Catalysed by succinyl-CoA synthetase alpha subunit: Natpe_1543; succinyl-CoA synthetase beta subunit: Natpe_1542.
8) Succinyl-CoA <=> 2-Oxoglutarate. 2 Reduced ferredoxin + Succinyl-CoA + CO2 + 2 H+ <=> 2 Oxidized ferredoxin + 2-Oxoglutarate + CoA (R01197, EC 1.2.7.11, 1.2.7.3). Catalysed by 2-oxoglutarate/2-oxoacid ferredoxin oxidoreductase subunit alpha: Natpe_2104; 2-oxoglutarate/2-oxoacid ferredoxin oxidoreductase subunit beta: Natpe_2103.
9) 2-Oxoglutarate <=> Isocitrate. Isocitrate + NADP+ <=> 2-Oxoglutarate + CO2 + NADPH + H+ (R00267, EC 1.1.1.42). Catalysed by isocitrate dehydrogenase: Natpe_3468, Natpe_4425.
10) Isocitrate <=> cis-Aconitate. Reaction R01900 (Natpe_0517, Natpe_2493, Natpe_4415, Natpe_4427), as in step 3 of reaction sequence 4.
11) cis-Aconitate <=> Citrate. Reaction R01325 (Natpe_0517, Natpe_2493, Natpe_4415, Natpe_4427), as in step 2 of reaction sequence 4.
12) Citrate <=> (3S)-Citryl-CoA. Reaction R01322. No gene is listed for this step.
13) (3S)-Citryl-CoA <=> Oxaloacetate + Acetyl-CoA. Reaction R00354. No gene is listed for this step.

## Reaction sequence 6 (genes listed for only part of it)
1) Acetyl-CoA <=> Pyruvate. Reaction R01196 (Natpe_2915, Natpe_2914, Natpe_2104, Natpe_2103), as in step 1 of reaction sequence 5.
2) Pyruvate <=> Phosphoenolpyruvate. Reaction R00199 (Natpe_3085), as in step 2 of reaction sequence 5.
3) Phosphoenolpyruvate <=> Oxaloacetate. Reaction R00345 (Natpe_2033, Natpe_4364), as in step 1 of reaction sequence 3.
4) Oxaloacetate <=> (S)-Malate. Reaction R00342 (Natpe_2128, Natpe_3827), as in step 2 of reaction sequence 3.
5) (S)-Malate <=> Fumarate. Reaction R01082 (Natpe_2311), as in step 5 of reaction sequence 5.
6) Fumarate <=> Succinate. Reaction R02164 (Natpe_2628, Natpe_2639, Natpe_2638, Natpe_2636, Natpe_2637), as in step 6 of reaction sequence 5.
7) Succinate <=> Succinyl-CoA. Reaction R00405 (Natpe_1543, Natpe_1542), as in step 7 of reaction sequence 5.
8) Succinyl-CoA <=> Succinate semialdehyde. Reaction R09280. No gene is listed for this step.
9) Succinate semialdehyde <=> 4-Hydroxybutanoic acid. Reaction R09281. No gene is listed for this step.
10) 4-Hydroxybutanoic acid <=> 4-Hydroxybutyryl-CoA. Reaction R09279. No gene is listed for this step.
11) 4-Hydroxybutyryl-CoA <=> Crotonoyl-CoA. Reaction R10782. No gene is listed for this step.
12) Crotonoyl-CoA <=> (S)-3-Hydroxybutanoyl-CoA. (S)-3-Hydroxybutanoyl-CoA <=> Crotonoyl-CoA + H2O (R03026, EC 4.2.1.17). Catalysed by enoyl-CoA hydratase / 3-hydroxyacyl-CoA dehydrogenase: Natpe_0919, Natpe_2624.
13) (S)-3-Hydroxybutanoyl-CoA <=> Acetoacetyl-CoA. (S)-3-Hydroxybutanoyl-CoA + NAD+ <=> Acetoacetyl-CoA + NADH + H+ (R01975, EC 1.1.1.35). Catalysed by enoyl-CoA hydratase / 3-hydroxyacyl-CoA dehydrogenase: Natpe_0919, Natpe_2624.
14) Acetoacetyl-CoA <=> Acetyl-CoA. 2 Acetyl-CoA <=> CoA + Acetoacetyl-CoA (R00238, EC 2.3.1.16, 2.3.1.9). Catalysed by acetyl-CoA C-acetyltransferase: Natpe_1901, Natpe_2216, Natpe_2523, Natpe_2845; acetyl-CoA acyltransferase: Natpe_2940, Natpe_3524, Natpe_3551, Natpe_3593.

## Reaction sequence 7 (genes listed for only part of it)
1) Glycine <=> L-Serine. 5,10-Methylenetetrahydrofolate + Glycine + H2O <=> Tetrahydrofolate + L-Serine (R00945, EC 2.1.2.1). Catalysed by glycine hydroxymethyltransferase: Natpe_2511.
2) L-Serine <=> Hydroxypyruvate. L-Serine + Glyoxylate <=> Hydroxypyruvate + Glycine (R00588, EC 2.6.1.45). Catalysed by alanine-glyoxylate transaminase / serine-glyoxylate transaminase / serine-pyruvate transaminase: Natpe_2267.
3) Hydroxypyruvate <=> D-Glycerate. Reaction R01388. No gene is listed for this step.
4) D-Glycerate <=> 2-Phospho-D-glycerate. D-Glycerate + ATP <=> 2-Phospho-D-glycerate + ADP (R08572, EC 2.7.1.165). Catalysed by glycerate 2-kinase: Natpe_3209.
5) 2-Phospho-D-glycerate <=> Phosphoenolpyruvate. 2-Phospho-D-glycerate <=> Phosphoenolpyruvate + H2O (R00658, EC 4.2.1.11). Catalysed by enolase 1/2/3: Natpe_1681.
6) Phosphoenolpyruvate <=> Oxaloacetate. Reaction R00345 (Natpe_2033, Natpe_4364), as in step 1 of reaction sequence 3.
7) Oxaloacetate <=> (S)-Malate. Reaction R00342 (Natpe_2128, Natpe_3827), as in step 2 of reaction sequence 3.
8) (S)-Malate <=> L-Malyl-CoA. Reaction R01256. No gene is listed for this step.
9) L-Malyl-CoA <=> Glyoxylate. Reaction R00473. No gene is listed for this step.
10) Glyoxylate <=> Glycine. Reaction R00588 (Natpe_2267), as in step 2 of reaction sequence 7.

## Reaction sequence 8 (genes listed for only part of it)
1) D-Gluconic acid <=> 2-Dehydro-3-deoxy-D-gluconate. D-Gluconic acid <=> 2-Dehydro-3-deoxy-D-gluconate + H2O (R01538, EC 4.2.1.140). Catalysed by gluconate/galactonate dehydratase: Natpe_2049, Natpe_2057.
2) 2-Dehydro-3-deoxy-D-gluconate <=> 2-Dehydro-3-deoxy-6-phospho-D-gluconate. ATP + 2-Dehydro-3-deoxy-D-gluconate <=> ADP + 2-Dehydro-3-deoxy-6-phospho-D-gluconate (R01541, EC 2.7.1.178). Catalysed by 2-dehydro-3-deoxyglucono/galactono-kinase: Natpe_0712.
3) 2-Dehydro-3-deoxy-6-phospho-D-gluconate <=> D-Glyceraldehyde 3-phosphate + Pyruvate. Reaction R05605. No gene is listed for this step.
4) D-Glyceraldehyde 3-phosphate <=> 3-Phospho-D-glyceroyl phosphate. D-Glyceraldehyde 3-phosphate + Orthophosphate + NAD+ <=> 3-Phospho-D-glyceroyl phosphate + NADH + H+ (R01061, EC 1.2.1.59). Catalysed by glyceraldehyde-3-phosphate dehydrogenase (NAD(P)+) (phosphorylating): Natpe_3640. Alternatively: D-Glyceraldehyde 3-phosphate + Orthophosphate + NADP+ <=> 3-Phospho-D-glyceroyl phosphate + NADPH + H+ (R01063, EC 1.2.1.59). Catalysed by glyceraldehyde-3-phosphate dehydrogenase (NAD(P)+) (phosphorylating): Natpe_3640.
5) 3-Phospho-D-glyceroyl phosphate <=> 3-Phospho-D-glycerate. ATP + 3-Phospho-D-glycerate <=> ADP + 3-Phospho-D-glyceroyl phosphate (R01512, EC 2.7.2.3). Catalysed by phosphoglycerate kinase: Natpe_2603.

## Reaction sequence 9 (genes listed for only part of it)
1) D-Gluconic acid <=> 2-Dehydro-3-deoxy-D-gluconate. Reaction R01538 (Natpe_2049, Natpe_2057), as in step 1 of reaction sequence 8.
2) 2-Dehydro-3-deoxy-D-gluconate <=> D-Glyceraldehyde + Pyruvate. Reaction R08570. No gene is listed for this step.
3) New starting compound: D-Galactonate <=> 2-Dehydro-3-deoxy-D-galactonate. D-Galactonate <=> 2-Dehydro-3-deoxy-D-galactonate + H2O (R03033, EC 4.2.1.140). Catalysed by gluconate/galactonate dehydratase: Natpe_2049, Natpe_2057.
4) 2-Dehydro-3-deoxy-D-galactonate <=> D-Glyceraldehyde + Pyruvate. Reaction R10616. No gene is listed for this step.
5) D-Glyceraldehyde <=> D-Glycerate. D-Glyceraldehyde + H2O + Oxidized ferredoxin <=> D-Glycerate + H+ + Reduced ferredoxin (R08571, EC 1.2.7.5). Catalysed by aldehyde:ferredoxin oxidoreductase: Natpe_2115, Natpe_3174, Natpe_3597.

## Reaction sequence 10 (genes listed for only part of it)
1) L-Aspartate <=> 4-Phospho-L-aspartate. ATP + L-Aspartate <=> ADP + 4-Phospho-L-aspartate (R00480, EC 2.7.2.4). Catalysed by aspartate kinase: Natpe_0006.
2) 4-Phospho-L-aspartate <=> L-Aspartate 4-semialdehyde. L-Aspartate 4-semialdehyde + Orthophosphate + NADP+ <=> 4-Phospho-L-aspartate + NADPH + H+ (R02291, EC 1.2.1.11). Catalysed by aspartate-semialdehyde dehydrogenase: Natpe_2241.
3) L-Aspartate 4-semialdehyde <=> L-2,4-Diaminobutanoate. L-Glutamate + L-Aspartate 4-semialdehyde <=> 2-Oxoglutarate + L-2,4-Diaminobutanoate (R06977, EC 2.6.1.76). Catalysed by diaminobutyrate-2-oxoglutarate transaminase: Natpe_0523, Natpe_0766, Natpe_3764.
4) L-2,4-Diaminobutanoate <=> N(gamma)-Acetyldiaminobutyrate. Reaction R06978. No gene is listed for this step.
5) N(gamma)-Acetyldiaminobutyrate <=> Ectoine. Reaction R06979. No gene is listed for this step.

## Reaction sequence 11 (genes listed for only part of it)
1) beta-D-Glucose 6-phosphate <=> D-Glucono-1,5-lactone 6-phosphate. beta-D-Glucose 6-phosphate + NAD+ <=> D-Glucono-1,5-lactone 6-phosphate + NADH + H+ (R10907, EC 1.1.1.388). Catalysed by NAD+ dependent glucose-6-phosphate dehydrogenase: Natpe_3416.
2) D-Glucono-1,5-lactone 6-phosphate <=> 6-Phospho-D-gluconate. Reaction R02035. No gene is listed for this step.
3) 6-Phospho-D-gluconate <=> D-Ribulose 5-phosphate. 6-Phospho-D-gluconate + NADP+ <=> D-Ribulose 5-phosphate + CO2 + NADPH + H+ (R01528, EC 1.1.1.44). Catalysed by 6-phosphogluconate dehydrogenase: Natpe_0511. Alternatively: 6-Phospho-D-gluconate + NAD+ <=> D-Ribulose 5-phosphate + CO2 + NADH + H+ (R10221, EC 1.1.1.343). Catalysed by 6-phosphogluconate dehydrogenase: Natpe_0511.

## Further reactions
* Acetyl-CoA <=> Malonyl-CoA. ATP + Acetyl-CoA + HCO3- <=> ADP + Orthophosphate + Malonyl-CoA (R00742, EC 6.4.1.2). Catalysed by acetyl-CoA/propionyl-CoA/long-chain acyl-CoA carboxylase, biotin carboxylase, biotin carboxyl carrier protein: Natpe_2541, Natpe_2923; acetyl-CoA/propionyl-CoA carboxylase carboxyl transferase subunit: Natpe_2544; acetyl-CoA/propionyl-CoA carboxylase, PccX subunit: Natpe_2543.
* Propanoyl-CoA <=> (S)-Methylmalonyl-CoA. ATP + Propanoyl-CoA + HCO3- <=> ADP + Orthophosphate + (S)-Methylmalonyl-CoA (R01859, EC 6.4.1.3). Catalysed by acetyl-CoA/propionyl-CoA/long-chain acyl-CoA carboxylase, biotin carboxylase, biotin carboxyl carrier protein: Natpe_2541, Natpe_2923; acetyl-CoA/propionyl-CoA carboxylase carboxyl transferase subunit: Natpe_2544; acetyl-CoA/propionyl-CoA carboxylase, PccX subunit: Natpe_2543.
* (S)-Methylmalonyl-CoA <=> (R)-Methylmalonyl-CoA. (R)-Methylmalonyl-CoA <=> (S)-Methylmalonyl-CoA (R02765, EC 5.1.99.1). Catalysed by methylmalonyl-CoA/ethylmalonyl-CoA epimerase: Natpe_2107.
* (R)-Methylmalonyl-CoA <=> Succinyl-CoA (R00833, EC 5.4.99.2). Catalysed by methylmalonyl-CoA mutase, N-terminal domain: Natpe_1904, Natpe_2108; methylmalonyl-CoA mutase, C-terminal domain: Natpe_1905, Natpe_2838.
* Catechol <=> 2-Hydroxymuconate semialdehyde. Catechol + Oxygen <=> 2-Hydroxymuconate semialdehyde (R00816, EC 1.13.11.2). Catalysed by catechol 2,3-dioxygenase: Natpe_3159.
* 4-Methylcatechol <=> 2-Hydroxy-5-methyl-cis,cis-muconic semialdehyde. 4-Methylcatechol + Oxygen <=> 2-Hydroxy-5-methyl-cis,cis-muconic semialdehyde (R05295, EC 1.13.11.2). Catalysed by catechol 2,3-dioxygenase: Natpe_3159.
* (R)-3-Hydroxybutanoyl-CoA <=> Crotonoyl-CoA. (R)-3-Hydroxybutanoyl-CoA <=> Crotonoyl-CoA + H2O (R03027, EC 4.2.1.55). Catalysed by 3-hydroxybutyryl-CoA dehydratase: Natpe_1217, Natpe_2715.
* (2S)-Ethylmalonyl-CoA <=> (2R)-Ethylmalonyl-CoA (R09979, EC 5.1.99.1). Catalysed by methylmalonyl-CoA/ethylmalonyl-CoA epimerase: Natpe_2107.
* D-Glyceraldehyde 3-phosphate <=> Glycerone phosphate (R01015, EC 5.3.1.1). Catalysed by triosephosphate isomerase (TIM): Natpe_0644, Natpe_2224.
* D-Glyceraldehyde 3-phosphate + Glycerone phosphate <=> D-Fructose 1,6-bisphosphate. D-Fructose 1,6-bisphosphate <=> Glycerone phosphate + D-Glyceraldehyde 3-phosphate (R01068, EC 4.1.2.13). Catalysed by fructose-bisphosphate aldolase, class I: Natpe_2864; fructose-bisphosphate aldolase / 2-amino-3,7-dideoxy-D-threo-hept-6-ulosonate synthase: Natpe_3297.
* D-Fructose 1,6-bisphosphate <=> D-Fructose 6-phosphate. D-Fructose 1,6-bisphosphate + H2O <=> D-Fructose 6-phosphate + Orthophosphate (R00762, EC 3.1.3.11). Catalysed by fructose-1,6-bisphosphatase I: Natpe_2865.
* D-Erythrose 4-phosphate + Glycerone phosphate <=> Sedoheptulose 1,7-bisphosphate. Sedoheptulose 1,7-bisphosphate <=> Glycerone phosphate + D-Erythrose 4-phosphate (R01829, EC 4.1.2.13). Catalysed by fructose-bisphosphate aldolase, class I: Natpe_2864.
* D-Ribose 5-phosphate <=> D-Ribulose 5-phosphate (R01056, EC 5.3.1.6). Catalysed by ribose 5-phosphate isomerase A: Natpe_3850.
* 5-Aminopentanoate <=> 5-Oxopentanoate. 5-Aminopentanoate + 2-Oxoglutarate <=> 5-Oxopentanoate + L-Glutamate (R02274, EC 2.6.1.48). Catalysed by 4-aminobutyrate aminotransferase / (S)-3-amino-2-methylpropionate transaminase / 5-aminovalerate transaminase: Natpe_1102.
* 5-Oxopentanoate <=> Glutarate. 5-Oxopentanoate + NAD+ + H2O <=> Glutarate + NADH + H+ (R02401, EC 1.2.1.20). Catalysed by succinate-semialdehyde dehydrogenase / glutarate-semialdehyde dehydrogenase: Natpe_2164, Natpe_2871, Natpe_3784.
* Glutaryl-CoA <=> Crotonoyl-CoA. Glutaryl-CoA + Electron-transferring flavoprotein <=> Crotonoyl-CoA + Reduced electron-transferring flavoprotein + CO2 (R02488, EC 1.3.8.6). Catalysed by glutaryl-CoA dehydrogenase: Natpe_0522, Natpe_3519.
* D-Fructose 6-phosphate <=> alpha-D-Glucose 6-phosphate. alpha-D-Glucose 6-phosphate <=> D-Fructose 6-phosphate (R13199, EC 5.3.1.9). Catalysed by glucose-6-phosphate isomerase: Natpe_3333.
* alpha-D-Glucose 6-phosphate <=> beta-D-Glucose 6-phosphate (R02739, EC 5.3.1.9). Catalysed by glucose-6-phosphate isomerase: Natpe_3333.
* (3S)-3-Hydroxyadipyl-CoA <=> 3-Oxoadipyl-CoA. (3S)-3-Hydroxyadipyl-CoA + NAD+ <=> 3-Oxoadipyl-CoA + NADH + H+ (R06941, EC 1.1.1.157). Catalysed by 3-hydroxybutyryl-CoA dehydrogenase: Natpe_1900, Natpe_2862, Natpe_3531.
* 3-Oxoadipyl-CoA <=> Succinyl-CoA. Succinyl-CoA + Acetyl-CoA <=> CoA + 3-Oxoadipyl-CoA (R00829, EC 2.3.1.16). Catalysed by acetyl-CoA acyltransferase: Natpe_2940, Natpe_3524, Natpe_3551, Natpe_3593.
* 5-Formyl-5,6,7,8-tetrahydromethanopterin <=> 5,10-Methenyltetrahydromethanopterin. 5,10-Methenyltetrahydromethanopterin + H2O <=> 5-Formyl-5,6,7,8-tetrahydromethanopterin + H+ (R03464, EC 3.5.4.27). Catalysed by methenyltetrahydromethanopterin cyclohydrolase: Natpe_0864.
* 5,10-Methylenetetrahydromethanopterin <=> 5-Methyl-5,6,7,8-tetrahydromethanopterin. 5,10-Methylenetetrahydromethanopterin + Reduced coenzyme F420 <=> 5-Methyl-5,6,7,8-tetrahydromethanopterin + Coenzyme F420 (R04464, EC 1.5.98.2). Catalysed by 5,10-methylenetetrahydromethanopterin reductase: Natpe_0251.
* Coenzyme M 7-mercaptoheptanoylthreonine-phosphate heterodisulfide <=> Coenzyme B + Coenzyme M. Coenzyme B + Coenzyme M + 2 Reduced ferredoxin + 2 CO2 + 2 H+ <=> Coenzyme M 7-mercaptoheptanoylthreonine-phosphate heterodisulfide + 2 Oxidized ferredoxin + 2 Formate (R11944, EC 1.8.98.6). Catalysed by formate dehydrogenase (coenzyme F420) alpha subunit: Natpe_2904.
* Acetate <=> Acetyl-CoA. ATP + Acetate + CoA <=> AMP + Diphosphate + Acetyl-CoA (R00235, EC 6.2.1.1). Catalysed by acetyl-CoA synthetase: Natpe_0314, Natpe_1799, Natpe_1903, Natpe_2678, Natpe_2680, Natpe_2921, Natpe_3072.
* 10-Formyltetrahydrofolate <=> 5,10-Methenyltetrahydrofolate. 5,10-Methenyltetrahydrofolate + H2O <=> 10-Formyltetrahydrofolate + H+ (R01655, EC 3.5.4.9). Catalysed by methylenetetrahydrofolate dehydrogenase (NADP+) / methenyltetrahydrofolate cyclohydrolase: Natpe_2509.
* 5,10-Methenyltetrahydrofolate <=> 5,10-Methylenetetrahydrofolate. 5,10-Methylenetetrahydrofolate + NADP+ <=> 5,10-Methenyltetrahydrofolate + NADPH (R01220, EC 1.5.1.5). Catalysed by methylenetetrahydrofolate dehydrogenase (NADP+) / methenyltetrahydrofolate cyclohydrolase: Natpe_2509.
* Maleic acid <=> Fumarate (R01087, EC 5.2.1.1). Catalysed by maleate isomerase: Natpe_0253.
* (2R)-3-Sulfolactate <=> 3-Sulfopyruvate. (2R)-3-Sulfolactate + NAD+ <=> 3-Sulfopyruvate + NADH + H+ (R07136, EC 1.1.1.37). Catalysed by malate dehydrogenase: Natpe_2128, Natpe_3827.
* 3-Oxopropanoate <=> Acetyl-CoA. 3-Oxopropanoate + CoA + NAD+ <=> Acetyl-CoA + CO2 + NADH + H+ (R00705, EC 1.2.1.18, 1.2.1.27). Catalysed by malonate-semialdehyde dehydrogenase (acetylating) / methylmalonate-semialdehyde dehydrogenase: Natpe_1848.
* 3-Oxopropanoate <=> Acetyl-CoA. 3-Oxopropanoate + CoA + NADP+ <=> Acetyl-CoA + CO2 + NADPH + H+ (R00706, EC 1.2.1.18). Catalysed by malonate-semialdehyde dehydrogenase (acetylating) / methylmalonate-semialdehyde dehydrogenase: Natpe_1848.
* Oxaloacetate <=> Phosphoenolpyruvate. ATP + Oxaloacetate <=> ADP + Phosphoenolpyruvate + CO2 (R00341, EC 4.1.1.49). Catalysed by phosphoenolpyruvate carboxykinase (ATP): Natpe_2412.
* (S)-Malate <=> Pyruvate + CO2. (S)-Malate + NADP+ <=> Pyruvate + CO2 + NADPH + H+ (R00216, EC 1.1.1.40). Catalysed by malate dehydrogenase (oxaloacetate-decarboxylating)(NADP+): Natpe_1228, Natpe_1606, Natpe_4436.
* 3'-Phosphoadenylyl sulfate <=> Sulfite. Thioredoxin + 3'-Phosphoadenylyl sulfate <=> Thioredoxin disulfide + Sulfite + Adenosine 3',5'-bisphosphate (R02021, EC 1.8.4.8). Catalysed by phosphoadenosine phosphosulfate reductase: Natpe_2142, Natpe_3918.
* Ectoine <=> N(alpha)-Acetyl-L-2,4-diaminobutyrate. Ectoine + H2O <=> N(alpha)-Acetyl-L-2,4-diaminobutyrate (R09800, EC 3.5.4.44). Catalysed by ectoine hydrolase: Natpe_0777.
* Nitrite <=> Nitric oxide. Nitric oxide + H2O + Ferricytochrome c <=> Nitrite + Ferrocytochrome c + H+ (R00783, EC 1.7.2.1). Catalysed by nitrite reductase (NO-forming): Natpe_0640, Natpe_2365; nitrite reductase (NO-forming) / hydroxylamine reductase: Natpe_2452.
* Nitrite <=> Nitric oxide. Nitric oxide + H2O + Oxidized azurin <=> Nitrite + Reduced azurin + H+ (R00785, EC 1.7.2.1). Catalysed by nitrite reductase (NO-forming): Natpe_0640, Natpe_2365; nitrite reductase (NO-forming) / hydroxylamine reductase: Natpe_2452.
* Nitrate <=> Nitrite. Nitrate + Hydroquinone <=> Nitrite + Quinone + H2O (R09497, EC 1.7.5.1). Catalysed by nitrate reductase / nitrite oxidoreductase, alpha subunit: Natpe_3622; nitrate reductase / nitrite oxidoreductase, beta subunit: Natpe_2458, Natpe_3623.
* Thiosulfate <=> Tetrathionate. 2 Thiosulfate + Decylubiquinone <=> Tetrathionate + Decylubiquinol (R07177, EC 1.8.5.2). Catalysed by thiosulfate dehydrogenase (quinone) large subunit: Natpe_2939, Natpe_4275.

Name of this pathway: Microbial metabolism in diverse environments - Natrinema pellirubrum
KEGG pathway npe01120
Class: Pathway map
